One subsystem of Path2Models BMID000000142578, a genome-scale metabolic model of Desulfovibrio vulgaris (strain RCH1): 9 reactions and 7 genes.
The model assigns no subsystems; reactions are grouped by the KEGG pathway of their KEGG reaction, so a group may be only a fragment of its pathway. Arrows are two-way because the pipeline did not curate directions.

reaction | equation | compartment | EC | gene rule | PMID
O3-acetyl-L-serine:hydrogen-sulfide 2-amino-2-carboxyethyltransferase | acetate + L-cysteine zwitterion ⇌ O-acetyl-L-serine zwitterion + hydrogen sulfide | intracellular | 2.5.1.47, 2.5.1.49, 2.5.1.65, 4.2.99.8 | Deval_0609 | -
acetyl-CoA:L-serine O-acetyltransferase | CoA + O-acetyl-L-serine zwitterion ⇌ acetyl-CoA(4-) + L-serine | intracellular | 2.3.1.30 | Deval_0608 | -
adenosine 3',5'-bisphosphate,sulfite:oxidized-thioredoxin oxidoreductase (3'-phosphoadenosine-5'-phosphosulfate -forming) | H(+) + thioredoxin disulfide + adenosine 3',5'-bisphosphate + HSO(3)(-) ⇌ thioredoxin + 3'-phosphoadenosine-5'-phosphosulfate | intracellular | 1.8.4.8 | Deval_1728 | -
ATP:adenylylsulfate 3'-phosphotransferase | H(+) + 3'-phosphoadenosine-5'-phosphosulfate + ADP ⇌ adenosine 5'-phosphosulfate + ATP | intracellular | 2.7.1.25 | Deval_3173 | -
ATP:sulfate adenylyltransferase | H(+) + ATP + sulfate ⇌ diphosphate(3-) + adenosine 5'-phosphosulfate | intracellular | 2.7.7.4 | Deval_1193 | -
AMP,sulfite:acceptor oxidoreductase (adenosine-5'-phosphosulfate-forming) | H(+) + AMP + HSO(3)(-) + FAD ⇌ adenosine 5'-phosphosulfate + FADH2 | intracellular | 1.8.99.2 | Deval_0776 or Deval_0777 | -
3'-Phospho-5'-adenylyl sulfate 3'-phosphohydrolase | H2O + 3'-phosphoadenosine-5'-phosphosulfate ⇌ adenosine 5'-phosphosulfate + phosphate | intracellular | 3.1.3.7 | Deval_3173 | -
ADP:sulfate adenylyltransferase | H(+) + sulfate + ADP ⇌ adenosine 5'-phosphosulfate + phosphate | intracellular | 2.7.7.5 | Deval_1193 | -
Adenylylsulfate sulfohydrolase | H2O + adenosine 5'-phosphosulfate ⇌ 2 H(+) + AMP + sulfate | intracellular | 3.6.2.1 | Deval_1193 | -

Genes: Deval_1193, Deval_3173, Deval_0609, Deval_0608, Deval_1728, Deval_0776, Deval_0777

Subsystem: Sulfur metabolism